One subsystem of DF (cumbof/muODE), a genome-scale metabolic model of an organism or community that the file does not name: 77 reactions and 12 genes.

reaction | equation | compartment | EC | gene rule | PMID
ATP:D-glucose 6-phosphotransferase | D-Glucose + ATP → H+ + ADP + D-glucose-6-phosphate | cytosol | 2.7.1.1, 2.7.1.2 | CP102279_1_1809 | -
D-glucose-6-phosphate aldose-ketose-isomerase | D-glucose-6-phosphate ⇌ D-fructose-6-phosphate | cytosol | 5.3.1.9 | CP102279_1_2838 | -
ATP:D-fructose-6-phosphate 1-phosphotransferase | ATP + D-fructose-6-phosphate → H+ + ADP + D-fructose-1,6-bisphosphate | cytosol | 2.7.1.11 | CP102279_1_2571 or CP102279_1_2752 | -
D-fructose-1,6-bisphosphate D-glyceraldehyde-3-phosphate-lyase (glycerone-phosphate-forming) | D-fructose-1,6-bisphosphate ⇌ Glycerone-phosphate + Glyceraldehyde3-phosphate | cytosol | 4.1.2.13 | CP102279_1_155 | -
D-glyceraldehyde-3-phosphate aldose-ketose-isomerase | Glyceraldehyde3-phosphate ⇌ Glycerone-phosphate | cytosol | 5.3.1.1 | CP102279_1_1570 | -
Sedoheptulose 1,7-bisphosphate D-glyceraldehyde-3-phosphate-lyase | Sedoheptulose 1,7-bisphosphate ⇌ Glycerone-phosphate + D-Erythrose4-phosphate | cytosol | 4.1.2.13 | CP102279_1_155 | -
D-Fructose 1-phosphate D-glyceraldehyde-3-phosphate-lyase | D-fructose-1-phosphate ⇌ Glycerone-phosphate + D-Glyceraldehyde | cytosol | 4.1.2.13 | CP102279_1_155 | -
beta-D-fructose-1,6-bisphosphate D-glyceraldehyde-3-phosphate-lyase (glycerone-phosphate-forming) | 1,6-di-O-phosphonato-beta-D-fructofuranose ⇌ Glycerone-phosphate + Glyceraldehyde3-phosphate | cytosol | 4.1.2.13 | CP102279_1_155 | -
D-Glyceraldehyde-3-phosphate:NAD+ oxidoreductase(phosphorylating) | Phosphate + NAD + Glyceraldehyde3-phosphate ⇌ H+ + NADH + 1,3-Bisphospho-D-glycerate | cytosol | 1.2.1.12 | CP102279_1_1190 or CP102279_1_1572 | -
ATP:3-phospho-D-glycerate 1-phosphotransferase | ATP + 3-Phosphoglycerate ⇌ ADP + 1,3-Bisphospho-D-glycerate | cytosol | 2.7.2.3 | CP102279_1_1571 | -
3-phospho-D-glycerate 1,2-phosphomutase | H+ + 1,3-Bisphospho-D-glycerate → DPG | cytosol | 5.4.2.11 | - | -
2,3-bisphospho-D-glycerate 2-phosphohydrolase | H2O + DPG → Phosphate + 2 H+ + 3-Phosphoglycerate | cytosol | 5.4.2.11 | - | -
2-Phospho-D-glycerate 2,3-phosphomutase | 2-Phospho-D-glycerate ⇌ 3-Phosphoglycerate | cytosol | 5.4.2.12 | CP102279_1_1568 | -
CTP:D-fructose-6-phosphate 1-phosphotransferase | CTP + D-fructose-6-phosphate → H+ + CDP + D-fructose-1,6-bisphosphate | cytosol | 2.7.1.11 | CP102279_1_2571 or CP102279_1_2752 | -
CTP:pyruvate 2-O-phosphotransferase | H+ + Phosphoenolpyruvate + CDP → Pyruvate + CTP | cytosol | 2.7.1.40 | CP102279_1_1563 | -
CTP:Sedoheptulose 7-phosphate 1-phosphotransferase | CTP + Sedoheptulose7-phosphate → H+ + CDP + Sedoheptulose 1,7-bisphosphate | cytosol | 2.7.1.11 | CP102279_1_2571 or CP102279_1_2752 | -
CTP:D-Tagatose 6-phosphate 1-phosphotransferase | CTP + D-Tagatose 6-phosphate → H+ + CDP + D-Tagatose 1,6-biphosphate | cytosol | 2.7.1.11 | CP102279_1_2571 or CP102279_1_2752 | -
CTP:D-fructose-6-phosphate 1-phosphotransferase | CTP + 6-O-phosphonato-beta-D-fructofuranose → H+ + CDP + 1,6-di-O-phosphonato-beta-D-fructofuranose | cytosol | 2.7.1.11 | CP102279_1_2571 or CP102279_1_2752 | -
UTP:D-fructose-6-phosphate 1-phosphotransferase | UTP + D-fructose-6-phosphate → H+ + UDP + D-fructose-1,6-bisphosphate | cytosol | 2.7.1.11 | CP102279_1_2571 or CP102279_1_2752 | -
ITP:D-fructose-6-phosphate 1-phosphotransferase | ITP + D-fructose-6-phosphate → H+ + IDP + D-fructose-1,6-bisphosphate | cytosol | 2.7.1.11 | CP102279_1_2571 or CP102279_1_2752 | -
ITP:pyruvate 2-O-phosphotransferase | H+ + Phosphoenolpyruvate + IDP → Pyruvate + ITP | cytosol | 2.7.1.40 | CP102279_1_1563 | -
ITP:D-glucose 6-phosphotransferase | D-Glucose + ITP → H+ + D-glucose-6-phosphate + IDP | cytosol | 2.7.1.1, 2.7.1.2 | CP102279_1_1809 | -
alpha-D-Glucose 6-phosphate ketol-isomerase | D-glucose-6-phosphate ⇌ beta-D-Glucose 6-phosphate | cytosol | 5.3.1.9 | CP102279_1_2838 | -
beta-D-Glucose 6-phosphate ketol-isomerase | beta-D-Glucose 6-phosphate ⇌ D-fructose-6-phosphate | cytosol | 5.3.1.9 | CP102279_1_2838 | -
ITP:D-fructose 6-phosphotransferase | ITP + D-Fructose → H+ + IDP + D-fructose-6-phosphate | cytosol | 2.7.1.1, 2.7.1.2 | CP102279_1_1809 | -
ITP:D-mannose 6-phosphotransferase | ITP + D-Mannose → H+ + IDP + D-mannose-6-phosphate | cytosol | 2.7.1.1, 2.7.1.2 | CP102279_1_1809 | -
ITP:Sedoheptulose 7-phosphate 1-phosphotransferase | ITP + Sedoheptulose7-phosphate → H+ + IDP + Sedoheptulose 1,7-bisphosphate | cytosol | 2.7.1.11 | CP102279_1_2571 or CP102279_1_2752 | -
ITP:D-glucosamine 6-phosphotransferase | ITP + GLUM → H+ + IDP + D-Glucosamine phosphate | cytosol | 2.7.1.1, 2.7.1.2 | CP102279_1_1809 | -
ITP:D-hexose 6-phosphotransferase | ITP + D-Hexose → IDP + D-Hexose 6-phosphate | cytosol | 2.7.1.1, 2.7.1.2 | CP102279_1_1809 | -
ITP:D-hexose 6-phosphotransferase | ITP + Sorbitol → H+ + IDP + Sorbitol 6-phosphate | cytosol | 2.7.1.1, 2.7.1.2 | CP102279_1_1809 | -
ITP:D-Tagatose 6-phosphate 1-phosphotransferase | ITP + D-Tagatose 6-phosphate → H+ + IDP + D-Tagatose 1,6-biphosphate | cytosol | 2.7.1.11 | CP102279_1_2571 or CP102279_1_2752 | -
ITP:D-glucose 6-phosphotransferase | ITP + ALPHA-D-GLUCOSE → H+ + IDP + 6-O-phosphonato-alpha-D-glucopyranose | cytosol | 2.7.1.1, 2.7.1.2 | CP102279_1_1809 | -
alpha-D-Glucose 6-phosphate ketol-isomerase | 6-O-phosphonato-alpha-D-glucopyranose ⇌ 6-O-phosphonato-beta-D-fructofuranose | cytosol | 5.3.1.9 | CP102279_1_2838 | -
UTP:D-fructose-6-phosphate 1-phosphotransferase | UTP + 6-O-phosphonato-beta-D-fructofuranose → H+ + UDP + 1,6-di-O-phosphonato-beta-D-fructofuranose | cytosol | 2.7.1.11 | CP102279_1_2571 or CP102279_1_2752 | -
ITP:D-fructose-6-phosphate 1-phosphotransferase | ITP + 6-O-phosphonato-beta-D-fructofuranose → H+ + IDP + 1,6-di-O-phosphonato-beta-D-fructofuranose | cytosol | 2.7.1.11 | CP102279_1_2571 or CP102279_1_2752 | -
ATP:D-fructose-6-phosphate 1-phosphotransferase | ATP + 6-O-phosphonato-beta-D-fructofuranose → H+ + ADP + 1,6-di-O-phosphonato-beta-D-fructofuranose | cytosol | 2.7.1.11 | CP102279_1_2571 or CP102279_1_2752 | -
ITP:D-glucose 6-phosphotransferase | ITP + beta-D-Glucose → H+ + IDP + beta-D-Glucose 6-phosphate | cytosol | 2.7.1.1, 2.7.1.2 | CP102279_1_1809 | -
ITP:D-fructose 6-phosphotransferase | ITP + D-Fructose → H+ + IDP + 6-O-phosphonato-beta-D-fructofuranose | cytosol | 2.7.1.1, 2.7.1.2 | CP102279_1_1809 | -
ITP:D-mannose 6-phosphotransferase | ITP + ALPHA-D-MANNOSE → H+ + IDP + D-mannose-6-phosphate | cytosol | 2.7.1.1, 2.7.1.2 | CP102279_1_1809 | -
ITP:D-mannose 6-phosphotransferase | ITP + beta-D-Mannose → H+ + IDP + D-mannose-6-phosphate | cytosol | 2.7.1.1, 2.7.1.2 | CP102279_1_1809 | -
ITP:D-glucosamine 6-phosphotransferase | ITP + beta-D-Glucosamine → H+ + IDP + D-Glucosamine phosphate | cytosol | 2.7.1.1, 2.7.1.2 | CP102279_1_1809 | -
2-phospho-D-glycerate hydro-lyase (phosphoenolpyruvate-forming) | 2-Phospho-D-glycerate ⇌ H2O + Phosphoenolpyruvate | cytosol | 4.2.1.11 | CP102279_1_2245 | -
ATP:pyruvate 2-O-phosphotransferase | H+ + ADP + Phosphoenolpyruvate → Pyruvate + ATP | cytosol | 2.7.1.40 | CP102279_1_1563 | -
GTP:pyruvate 2-O-phosphotransferase | H+ + Phosphoenolpyruvate + GDP → Pyruvate + GTP | cytosol | 2.7.1.40 | CP102279_1_1563 | -
UTP:pyruvate 2-O-phosphotransferase | H+ + UDP + Phosphoenolpyruvate → Pyruvate + UTP | cytosol | 2.7.1.40 | CP102279_1_1563 | -
UTP:Sedoheptulose 7-phosphate 1-phosphotransferase | UTP + Sedoheptulose7-phosphate → H+ + UDP + Sedoheptulose 1,7-bisphosphate | cytosol | 2.7.1.11 | CP102279_1_2571 or CP102279_1_2752 | -
UTP:D-Tagatose 6-phosphate 1-phosphotransferase | UTP + D-Tagatose 6-phosphate → H+ + UDP + D-Tagatose 1,6-biphosphate | cytosol | 2.7.1.11 | CP102279_1_2571 or CP102279_1_2752 | -
dATP:pyruvate 2-O-phosphotransferase | H+ + Phosphoenolpyruvate + dADP → Pyruvate + dATP | cytosol | 2.7.1.40 | CP102279_1_1563 | -
dATP:D-glucose 6-phosphotransferase | D-Glucose + dATP → H+ + D-glucose-6-phosphate + dADP | cytosol | 2.7.1.1, 2.7.1.2 | CP102279_1_1809 | -
dATP:D-fructose 6-phosphotransferase | D-Fructose + dATP → H+ + D-fructose-6-phosphate + dADP | cytosol | 2.7.1.1, 2.7.1.2 | CP102279_1_1809 | -
dATP:D-mannose 6-phosphotransferase | dATP + D-Mannose → H+ + dADP + D-mannose-6-phosphate | cytosol | 2.7.1.1, 2.7.1.2 | CP102279_1_1809 | -
dATP:D-glucosamine 6-phosphotransferase | dATP + GLUM → H+ + D-Glucosamine phosphate + dADP | cytosol | 2.7.1.1, 2.7.1.2 | CP102279_1_1809 | -
dATP:D-hexose 6-phosphotransferase | dATP + D-Hexose → dADP + D-Hexose 6-phosphate | cytosol | 2.7.1.1, 2.7.1.2 | CP102279_1_1809 | -
dATP:D-hexose 6-phosphotransferase | dATP + Sorbitol → H+ + dADP + Sorbitol 6-phosphate | cytosol | 2.7.1.1, 2.7.1.2 | CP102279_1_1809 | -
dATP:D-glucose 6-phosphotransferase | dATP + ALPHA-D-GLUCOSE → H+ + dADP + 6-O-phosphonato-alpha-D-glucopyranose | cytosol | 2.7.1.1, 2.7.1.2 | CP102279_1_1809 | -
dATP:D-glucose 6-phosphotransferase | dATP + beta-D-Glucose → H+ + dADP + beta-D-Glucose 6-phosphate | cytosol | 2.7.1.1, 2.7.1.2 | CP102279_1_1809 | -
dATP:D-fructose 6-phosphotransferase | D-Fructose + dATP → H+ + dADP + 6-O-phosphonato-beta-D-fructofuranose | cytosol | 2.7.1.1, 2.7.1.2 | CP102279_1_1809 | -
dATP:D-mannose 6-phosphotransferase | dATP + ALPHA-D-MANNOSE → H+ + dADP + D-mannose-6-phosphate | cytosol | 2.7.1.1, 2.7.1.2 | CP102279_1_1809 | -
dATP:D-mannose 6-phosphotransferase | dATP + beta-D-Mannose → H+ + dADP + D-mannose-6-phosphate | cytosol | 2.7.1.1, 2.7.1.2 | CP102279_1_1809 | -
dATP:D-glucosamine 6-phosphotransferase | dATP + beta-D-Glucosamine → H+ + D-Glucosamine phosphate + dADP | cytosol | 2.7.1.1, 2.7.1.2 | CP102279_1_1809 | -
dGTP:pyruvate 2-O-phosphotransferase | H+ + Phosphoenolpyruvate + dGDP → Pyruvate + dGTP | cytosol | 2.7.1.40 | CP102279_1_1563 | -
NTP:pyruvate O2-phosphotransferase | H+ + Phosphoenolpyruvate + NDP → Pyruvate + NTP | cytosol | 2.7.1.40 | CP102279_1_1563 | -
ATP:D-fructose 6-phosphotransferase | ATP + D-Fructose → H+ + ADP + D-fructose-6-phosphate | cytosol | 2.7.1.1, 2.7.1.2 | CP102279_1_1809 | -
ATP:D-mannose 6-phosphotransferase | ATP + D-Mannose → H+ + ADP + D-mannose-6-phosphate | cytosol | 2.7.1.1, 2.7.1.2 | CP102279_1_1809 | -
ATP:beta-D-glucose 6-phosphotransferase | ATP + beta-D-Glucose → H+ + ADP + beta-D-Glucose 6-phosphate | cytosol | 2.7.1.1, 2.7.1.2 | CP102279_1_1809 | -
ATP:Sedoheptulose 7-phosphate 1-phosphotransferase | ATP + Sedoheptulose7-phosphate → H+ + ADP + Sedoheptulose 1,7-bisphosphate | cytosol | 2.7.1.11 | CP102279_1_2571 or CP102279_1_2752 | -
ATP:D-glucosamine 6-phosphotransferase | ATP + GLUM → H+ + ADP + D-Glucosamine phosphate | cytosol | 2.7.1.1, 2.7.1.2 | CP102279_1_1809 | -
ATP:D-hexose 6-phosphotransferase | ATP + D-Hexose → ADP + D-Hexose 6-phosphate | cytosol | 2.7.1.1, 2.7.1.2 | CP102279_1_1809 | -
ATP:D-hexose 6-phosphotransferase | ATP + Sorbitol → H+ + ADP + Sorbitol 6-phosphate | cytosol | 2.7.1.1, 2.7.1.2 | CP102279_1_1809 | -
ATP:D-tagatose-6-phosphate 1-phosphotransferase | ATP + D-Tagatose 6-phosphate → H+ + ADP + D-Tagatose 1,6-biphosphate | cytosol | 2.7.1.11 | CP102279_1_2571 or CP102279_1_2752 | -
3-Phospho-D-erythronate hydro-lyase | 3-Phospho-D-erythronate ⇌ H2O + Phosphoenol-4-deoxy-3-tetrulosonate | cytosol | 4.2.1.11 | CP102279_1_2245 | -
ATP:D-fructose 6-phosphotransferase | ATP + D-Fructose → H+ + ADP + 6-O-phosphonato-beta-D-fructofuranose | cytosol | 2.7.1.1, 2.7.1.2 | CP102279_1_1809 | -
ATP:D-mannose 6-phosphotransferase | ATP + ALPHA-D-MANNOSE → H+ + ADP + D-mannose-6-phosphate | cytosol | 2.7.1.1, 2.7.1.2 | CP102279_1_1809 | -
ATP:D-mannose 6-phosphotransferase | ATP + beta-D-Mannose → H+ + ADP + D-mannose-6-phosphate | cytosol | 2.7.1.1, 2.7.1.2 | CP102279_1_1809 | -
ATP:alpha-D-glucose 6-phosphotransferase | ATP + ALPHA-D-GLUCOSE → H+ + ADP + 6-O-phosphonato-alpha-D-glucopyranose | cytosol | 2.7.1.1, 2.7.1.2 | CP102279_1_1809 | -
ATP:D-glucosamine 6-phosphotransferase | ATP + beta-D-Glucosamine → H+ + ADP + D-Glucosamine phosphate | cytosol | 2.7.1.1, 2.7.1.2 | CP102279_1_1809 | -
ATP:D-fructose 6-phosphotransferase | ATP + FRUCTOSE → H+ + ADP + 6-O-phosphonato-beta-D-fructofuranose | cytosol | 2.7.1.1, 2.7.1.2 | CP102279_1_1809 | -

Subsystem: glycolysis III (from glucose)